G_Fatty acid elongation in mitochondria in an organism or community that the file does not name
Subsystem of H. lacustris strain haep (asaldivar93/haematococcus_lacustris), a genome-scale metabolic model of an organism or community that the file does not name. It holds 12 reactions and 1 gene.

reaction | equation | compartment | EC | gene rule | PMID
HACD2m: 3-hydroxyacyl-CoA dehydrogenase (C6:0) | 3-Oxohexanoyl-CoA + H+ + NADH <=> (S)-3-Hydroxyhexanoyl-CoA + NAD+ | mitochondrion | 1.1.1.211, 1.1.1.35 | KAL6748639.1 | -
ECOAH2m: enoyl-CoA hydratase (C6:0) | (S)-3-Hydroxyhexanoyl-CoA <=> H2O + trans-Hex-2-enoyl-CoA | mitochondrion | 4.2.1.17, 4.2.1.74 | KAL6748639.1 | -
HACD3m: 3-hydroxyacyl-CoA dehydrogenase (C8:0) | 3-Oxooctanoyl-CoA + H+ + NADH <=> (S)-3-Hydroxyoctanoyl-CoA + NAD+ | mitochondrion | 1.1.1.211, 1.1.1.35 | KAL6748639.1 | -
ECOAH3m: enoyl-CoA hydratase (C8:0) | (S)-3-Hydroxyoctanoyl-CoA <=> H2O + trans-Oct-2-enoyl-CoA | mitochondrion | 4.2.1.17, 4.2.1.74 | KAL6748639.1 | -
HACD4m: 3-hydroxyacyl-CoA dehydrogenase (C10:0) | 3-Oxodecanoyl-CoA + H+ + NADH <=> (S)-3-Hydroxydecanoyl-CoA + NAD+ | mitochondrion | 1.1.1.211, 1.1.1.35 | KAL6748639.1 | -
ECOAH4m: enoyl-CoA hydratase (C10:0) | (S)-3-Hydroxydecanoyl-CoA <=> trans-Dec-2-enoyl-CoA + H2O | mitochondrion | 4.2.1.17, 4.2.1.74 | KAL6748639.1 | -
HACD5m: 3-hydroxyacyl-CoA dehydrogenase (C12:0) | 3-Oxododecanoyl-CoA + H+ + NADH <=> (S)-3-Hydroxydodecanoyl-CoA + NAD+ | mitochondrion | 1.1.1.211, 1.1.1.35 | KAL6748639.1 | -
ECOAH5m: enoyl-CoA hydratase (C12:0) | (S)-3-Hydroxydodecanoyl-CoA <=> trans-Dodec-2-enoyl-CoA + H2O | mitochondrion | 4.2.1.17, 4.2.1.74 | KAL6748639.1 | -
HACD6m: 3-hydroxyacyl-CoA dehydrogenase (C14:0) | 3-Oxotetradecanoyl-CoA + H+ + NADH <=> (S)-3-Hydroxytetradecanoyl-CoA + NAD+ | mitochondrion | 1.1.1.211, 1.1.1.35 | KAL6748639.1 | -
ECOAH6m: enoyl-CoA hydratase (C14:0) | (S)-3-Hydroxytetradecanoyl-CoA <=> H2O + trans-Tetradec-2-enoyl-CoA | mitochondrion | 4.2.1.17, 4.2.1.74 | KAL6748639.1 | -
HACD7m: 3-hydroxyacyl-CoA dehydrogenase (C16:0) | 3-Oxohexadecanoyl-CoA + H+ + NADH <=> (S)-3-Hydroxyhexadecanoyl-CoA + NAD+ | mitochondrion | 1.1.1.211, 1.1.1.35 | KAL6748639.1 | -
ECOAH7m: enoyl-CoA hydratase (C16:0) | (S)-3-Hydroxyhexadecanoyl-CoA <=> H2O + trans-Hexadec-2-enoyl-CoA | mitochondrion | 4.2.1.17, 4.2.1.74 | KAL6748639.1 | -